Transport, Outer Membrane Porin in an organism or community that the file does not name
Subsystem of ST32115_grampos_2022gapclosed (jeremymchacon/comets_protocols), a genome-scale metabolic model of an organism or community that the file does not name. It holds 97 reactions and 3 genes.
The model file names no subsystems; reactions are grouped by the subsystem or pathway that their identifiers have in BiGG, VMH, KEGG or MetaCyc, so a group may be only a fragment of its pathway.

1. 23cAMP transport via diffusion (extracellular to periplasm) (23CAMPtex)
   2',3'-Cyclic AMP [extracellular space] <=> 2',3'-Cyclic AMP [periplasm]

2. 23cCMP transport via diffusion (extracellular to periplasm) (23CCMPtex)
   2',3'-Cyclic CMP [extracellular space] <=> 2',3'-Cyclic CMP [periplasm]

3. 23cGMP transport via diffusion (extracellular to periplasm) (23CGMPtex)
   2',3'-Cyclic GMP [extracellular space] <=> 2',3'-Cyclic GMP [periplasm]

4. 23cUMP transport via diffusion (extracellular to periplasm) (23CUMPtex)
   2',3'-Cyclic UMP [extracellular space] <=> 2',3'-Cyclic UMP [periplasm]

5. 3 hydroxyphenylacetic acid transport via diffusion extracellular to periplasm (3hoxpactex)
   3 Hydroxyphenylacetic acid [extracellular space] <=> 3 Hydroxyphenylacetic acid [periplasm]
   Genes: ST2845481632

6. N-Acetyl-D-glucosamine transport via diffusion (extracellular to periplasm) (ACGAtex)
   N-Acetyl-D-glucosamine [extracellular space] <=> N-Acetyl-D-glucosamine [periplasm]

7. O-Acetyl-L-serine transport via diffusion (extracellular to periplasm) (ACSERtex)
   O-Acetyl-L-serine [extracellular space] <=> O-Acetyl-L-serine [periplasm]

8. Acetate transport via diffusion (extracellular to periplasm) (ACtex)
   Acetate [periplasm] => Acetate [extracellular space]
   Genes: ST2845483580

9. Adenine transport via diffusion (extracellular to periplasm) (ADEtex)
   Adenine [extracellular space] <=> Adenine [periplasm]

10. Alpha-ketoglutarate transport via diffusion (extracellular to periplasm) (AKGtex)
   2-Oxoglutarate [extracellular space] <=> 2-Oxoglutarate [periplasm]

11. AMP transport via diffusion (extracellular to periplasm) (AMPtex)
   AMP [extracellular space] <=> AMP [periplasm]

12. GlcNAc-anhMurNAc transport via diffusion (extracellular to periplasm) (ANHGMtex)
   N-Acetyl-D-glucosamine(anhydrous)N-Acetylmuramic acid [extracellular space] <=> N-Acetyl-D-glucosamine(anhydrous)N-Acetylmuramic acid [periplasm]

13. Arsenite transport via diffusion (extracellular to periplasm) (ASO3tex)
   Arsenite [extracellular space] <=> Arsenite [periplasm]

14. Butanesulfonate transport via diffusion (extracellular to periplasm) (BUTSO3tex)
   Butanesulfonate [extracellular space] <=> Butanesulfonate [periplasm]
   Genes: ST2845483580

15. Butyrate transport via diffusion (extracellular to periplasm) (BUTtex)
   Butyrate (n-C4:0) [extracellular space] <=> Butyrate (n-C4:0) [periplasm]
   Genes: ST2845483580

16. Calcium (Ca+2) transport via diffusion (extracellular to periplasm) (CA2tex), EC 3.6.3.8
   Calcium [extracellular space] <=> Calcium [periplasm]
   Genes: ST2845483580

17. Cadmium (Cd+2) transport via diffusion (extracellular to periplasm) (CD2tex)
   Cadmium [extracellular space] <=> Cadmium [periplasm]
   Genes: ST2845483580

18. Citrate transport via diffusion (extracellular to periplasm) (CITtex)
   Citrate [extracellular space] <=> Citrate [periplasm]

19. Cellobiose transport transport via diffusion extracellular to periplasm (CLBtex)
   Cellobiose [extracellular space] <=> Cellobiose [periplasm]
   Genes: ST2845481632

20. Cellobiose transport via permease (CLBtpp)
   Cellobiose [periplasm] => Cellobiose [cytosol]

21. Chloride (Cl-1) transport via diffusion (extracellular to periplasm) (CLtex)
   Chloride [extracellular space] <=> Chloride [periplasm]
   Genes: ST2845483580

22. CMP transport via diffusion (extracellular to periplasm) (CMPtex)
   CMP [extracellular space] <=> CMP [periplasm]

23. CO2 transport via diffusion (extracellular to periplasm) (CO2tex)
   CO2 [extracellular space] <=> CO2 [periplasm]
   Genes: ST2845483580

24. Cobalt (Co+2) transport via diffusion (extracellular to periplasm) (COBALT2tex)
   Co2+ [extracellular space] <=> Co2+ [periplasm]
   Genes: ST2845483580

25. L-carnitine transport via diffusion (extracellular to periplasm) (CRNtex)
   L-Carnitine [extracellular space] <=> L-Carnitine [periplasm]

26. Copper (Cu+2) transport via diffusion (extracellular to periplasm) (CU2tex)
   Cu2+ [extracellular space] <=> Cu2+ [periplasm]
   Genes: ST2845483580

27. Copper (Cu+1) transport via diffusion (extracellular to periplasm) (CUtex)
   Cu+ [extracellular space] <=> Cu+ [periplasm]
   Genes: ST2845483580

28. Cyanate transport via diffusion (extracellular to periplasm) (CYNTtex)
   Cyanate [extracellular space] <=> Cyanate [periplasm]

29. D-Alanine transport via diffusion (extracellular to periplasm) (DALAtex)
   D-Alanine [periplasm] => D-Alanine [extracellular space]

30. DAMP transport via diffusion (extracellular to periplasm) (DAMPtex)
   DAMP [extracellular space] <=> DAMP [periplasm]

31. D-arabinose transport via diffusion (extracellular to periplasm) (DARBtex)
   D Arabinose [extracellular space] <=> D Arabinose [periplasm]
   Genes: ST2845481632

32. Decanoate transport via diffusion (extracellular to periplasm) (DCAtex)
   Decanoate (n-C10:0) [extracellular space] <=> Decanoate (n-C10:0) [periplasm]

33. DCMP transport via diffusion (extracellular to periplasm) (DCMPtex)
   DCMP [extracellular space] <=> DCMP [periplasm]

34. DGMP transport via diffusion (extracellular to periplasm) (DGMPtex)
   DGMP [extracellular space] <=> DGMP [periplasm]

35. Deoxyguanosine transport via diffusion (extracellular to periplasm) (DGSNtex)
   Deoxyguanosine [extracellular space] <=> Deoxyguanosine [periplasm]

36. DTMP transport via diffusion (extracellular to periplasm) (DTMPtex)
   DTMP [extracellular space] <=> DTMP [periplasm]

37. Ethanesulfonate transport via diffusion (extracellular to periplasm) (ETHSO3tex)
   Ethanesulfonate [extracellular space] <=> Ethanesulfonate [periplasm]
   Genes: ST2845483580

38. Ethanol transport via diffusion (extracellular to periplasm) (ETOHtex)
   Ethanol [extracellular space] <=> Ethanol [periplasm]
   Genes: ST2845483580

39. Iron (II) transport via diffusion (extracellular to periplasm) (FE2tex)
   Fe2+ [extracellular space] <=> Fe2+ [periplasm]
   Genes: ST2845483580

40. Iron (III) transport via diffusion (extracellular to periplasm) (FE3tex)
   Fe3+ [extracellular space] <=> Fe3+ [periplasm]
   Genes: ST2845483580

41. Formate transport via diffusion (extracellular to periplasm) (FORtex)
   Formate [extracellular space] <=> Formate [periplasm]
   Genes: ST2845483580

42. Glycero-3-phosphocholine transport via diffusion (extracellular to periplasm) (G3PCtex)
   Sn-Glycero-3-phosphocholine [extracellular space] <=> Sn-Glycero-3-phosphocholine [periplasm]

43. Glycero-3-phosphoethanolamine transport via diffusion (extracellular to periplasm) (G3PEtex)
   Sn-Glycero-3-phosphoethanolamine [extracellular space] <=> Sn-Glycero-3-phosphoethanolamine [periplasm]

44. Galactitol transport via diffusion (extracellular to periplasm) (GALTtex)
   Galactitol [extracellular space] <=> Galactitol [periplasm]

45. D-glucuronat transport via diffusion (extracellular to periplasm) (GLCURtex)
   D-Glucuronate [extracellular space] <=> D-Glucuronate [periplasm]
   Genes: ST2845483580

46. L-glutamine transport via diffusion (extracellular to periplasm) (GLNtex)
   L-Glutamine [extracellular space] <=> L-Glutamine [periplasm]

47. Glycine betaine transport via diffusion (extracellular to periplasm) (GLYBtex)
   Glycine betaine [extracellular space] <=> Glycine betaine [periplasm]

48. Glycerol transport via diffusion (extracellular to periplasm) (GLYCtex)
   Glycerol [extracellular space] <=> Glycerol [periplasm]
   Genes: ST2845483580

49. GMP transport via diffusion (extracellular to periplasm) (GMPtex)
   GMP [extracellular space] <=> GMP [periplasm]

50. Guanosine transport via diffusion (extracellular to periplasm) (GSNtex)
   Guanosine [extracellular space] <=> Guanosine [periplasm]

51. H2O transport via diffusion (extracellular to periplasm) (H2Otex)
   H2O [extracellular space] <=> H2O [periplasm]
   Genes: G_ST2845483580 (can also be spontaneous)

52. Hydrogen transport via diffusion (extracellular to periplasm) (H2tex)
   H2 [extracellular space] <=> H2 [periplasm]
   Genes: ST2845483580

53. L-histidine transport via diffusion (extracellular to periplasm) (HIStex)
   L-Histidine [extracellular space] <=> L-Histidine [periplasm]

54. Proton transport via diffusion (extracellular to periplasm) (Htex)
   H+ [extracellular space] <=> H+ [periplasm]
   Genes: ST2845483580

55. Hypoxanthine transport via diffusion (extracellular to periplasm) (HYXNtex)
   Hypoxanthine [extracellular space] <=> Hypoxanthine [periplasm]
   Genes: ST2845483580

56. Citrate transport via diffusion extracellular to periplasm (ICITtex)
   Isocitrate [extracellular space] <=> Isocitrate [periplasm]

57. L-isoleucine transport via diffusion (extracellular to periplasm) (ILEtex)
   L-Isoleucine [extracellular space] <=> L-Isoleucine [periplasm]
   Genes: ST2845483580

58. IMP transport via diffusion (extracellular to periplasm) (IMPtex)
   IMP [extracellular space] <=> IMP [periplasm]

59. Isethionate transport via diffusion (extracellular to periplasm) (ISETACtex)
   Isethionic acid [extracellular space] <=> Isethionic acid [periplasm]
   Genes: ST2845483580

60. Potassium transport via diffusion (extracellular to periplasm) (Ktex)
   Potassium [extracellular space] <=> Potassium [periplasm]
   Genes: ST2845483580

61. L-leucine transport via diffusion (extracellular to periplasm) (LEUtex)
   L-Leucine [extracellular space] <=> L-Leucine [periplasm]
   Genes: ST2845483580

62. L-lysine transport via diffusion (extracellular to periplasm) (LYStex)
   L-Lysine [extracellular space] <=> L-Lysine [periplasm]
   Genes: ST2845483580

63. Methanol transport via diffusion (extracellular to periplasm) (MEOHtex)
   Methanol [extracellular space] <=> Methanol [periplasm]
   Genes: ST2845483580

64. L-methionine transport via diffusion (extracellular to periplasm) (METtex)
   L-Methionine [extracellular space] <=> L-Methionine [periplasm]

65. Magnesium (Mg+2) transport via diffusion (extracellular to periplasm) (MG2tex)
   Magnesium [extracellular space] <=> Magnesium [periplasm]
   Genes: ST2845483580

66. Manganese (Mn+2) transport via diffusion (extracellular to periplasm) (MNtex)
   Mn2+ [extracellular space] <=> Mn2+ [periplasm]
   Genes: ST2845483580

67. Molybdate transport via diffusion (extracellular to periplasm) (MOBDtex)
   Molybdate [extracellular space] <=> Molybdate [periplasm]
   Genes: ST2845483580

68. Methanesulfonate transport via diffusion (extracellular to periplasm) (MSO3tex)
   Methanesulfonate [extracellular space] <=> Methanesulfonate [periplasm]
   Genes: ST2845483580

69. Sodium transport via diffusion (extracellular to periplasm) (NAtex)
   Sodium [extracellular space] <=> Sodium [periplasm]
   Genes: ST2845483580

70. Ammonia transport via diffusion (extracellular to periplasm) (NH4tex)
   Ammonium [extracellular space] <=> Ammonium [periplasm]
   Genes: G_ST2845483580 (can also be spontaneous)

71. Nickel transport via diffusion (extracellular to periplasm) (NI2tex)
   Nickel [extracellular space] <=> Nickel [periplasm]
   Genes: ST2845483580

72. Nitrite transport via diffusion (extracellular to periplasm) (NO2tex)
   Nitrite [extracellular space] <=> Nitrite [periplasm]
   Genes: ST2845483580

73. Nitrate transport via diffusion (extracellular to periplasm) (NO3tex)
   Nitrate [extracellular space] <=> Nitrate [periplasm]
   Genes: ST2845483580

74. Octanoate transport via diffusion (extracellular to periplasm) (OCTAtex)
   Octanoate (n-C8:0) [extracellular space] <=> Octanoate (n-C8:0) [periplasm]

75. Ornithine transport via diffusion (extracellular to periplasm) (ORNtex)
   Ornithine [extracellular space] <=> Ornithine [periplasm]

76. Phosphate transport via diffusion (extracellular to periplasm) (PItex)
   Phosphate [extracellular space] <=> Phosphate [periplasm]
   Genes: ST2845483580

77. Propionate transport via diffusion (PPAtex)
   Propionate (n-C3:0) [extracellular space] <=> Propionate (n-C3:0) [periplasm]
   Genes: ST2845483580

78. L-Prolinylglycine transport via diffusion (extracellular to periplasm) (PROGLYtex)
   L-Prolinylglycine [extracellular space] <=> L-Prolinylglycine [periplasm]

79. Pyruvate transport via diffusion (extracellular to periplasm) (PYRtex)
   Pyruvate [periplasm] => Pyruvate [extracellular space]
   Genes: ST2845483580

80. Raffinose transport transport via diffusion extracellular to periplasm (RAFFtex)
   Raffinose [periplasm] => Raffinose [extracellular space]
   Genes: ST2845481632

81. Ribose transport via diffusion (extracellular to periplasm) (RIBtex)
   D-Ribose [periplasm] => D-Ribose [extracellular space]

82. Salicin transport transport via diffusion extracellular to periplasm (SALCNtex)
   Salicin [extracellular space] <=> Salicin [periplasm]
   Genes: ST2845481632

83. Shikimate transport via diffusion (extracellular to periplasm) (SKMtex)
   Shikimate [extracellular space] <=> Shikimate [periplasm]

84. Sulfite transport via diffusion (extracellular to periplasm) (SO3tex)
   Sulfite [extracellular space] <=> Sulfite [periplasm]
   Genes: ST2845483580

85. Sulfate transport via diffusion (extracellular to periplasm) (SO4tex)
   Sulfate [extracellular space] <=> Sulfate [periplasm]
   Genes: ST2845483580

86. Spermidine transport via diffusion (extracellular to periplasm) (SPMDtex)
   Spermidine [extracellular space] <=> Spermidine [periplasm]

87. Sulfoaceate transport via diffusion (extracellular to periplasm) (SULFACtex)
   Sulfoacetate [extracellular space] <=> Sulfoacetate [periplasm]
   Genes: ST2845483580

88. D-tartrate transport via diffusion (extracellular to periplasm) (TARTRDtex)
   D-tartrate [extracellular space] <=> D-tartrate [periplasm]

89. Taurine transport via diffusion (extracellular to periplasm) (TAURtex)
   Taurine [extracellular space] <=> Taurine [periplasm]
   Genes: ST2845483580

90. Thiosulfate transport via diffusion (extracellular to periplasm) (TSULtex)
   Thiosulfate [extracellular space] <=> Thiosulfate [periplasm]
   Genes: ST2845483580

91. UMP transport via diffusion (extracellular to periplasm) (UMPtex)
   UMP [extracellular space] <=> UMP [periplasm]

92. Uracil transport via diffusion (extracellular to periplasm) (URAtex)
   Uracil [extracellular space] <=> Uracil [periplasm]

93. L-valine transport via diffusion (extracellular to periplasm) (VALtex)
   L-Valine [extracellular space] <=> L-Valine [periplasm]
   Genes: ST2845483580

94. XMP transport via diffusion (extracellular to periplasm) (XMPtex)
   Xanthosine 5'-phosphate [extracellular space] <=> Xanthosine 5'-phosphate [periplasm]

95. Xanthosine transport via diffusion (extracellular to periplasm) (XTSNtex)
   Xanthosine [extracellular space] <=> Xanthosine [periplasm]

96. D-xylose transport via diffusion (extracellular to periplasm) (XYLtex)
   D-Xylose [periplasm] => D-Xylose [extracellular space]

97. Zinc (Zn+2) transport via diffusion (extracellular to periplasm) (Zn2tex)
   Zinc [extracellular space] <=> Zinc [periplasm]
   Genes: ST2845483580